Pyrimidine metabolism in Lactobacillus dextrinicus DSM 20335
Subsystem of EMBL GEMs Lactobacillus dextrinicus DSM 20335, a genome-scale metabolic model of Lactobacillus dextrinicus DSM 20335. It holds 3 reactions and 2 genes.
The model file names no subsystems; reactions are grouped by the subsystem or pathway that their identifiers have in BiGG, VMH, KEGG or MetaCyc, so a group may be only a fragment of its pathway.

reaction | equation | compartment | EC | gene rule | PMID
Pyrimidine-nucleoside phosphorylase (cytosine) | Cytosine + Alpha-D-Ribose 1-phosphate -> Cytidine + Phosphate | cytosol | 2.4.2.2 | WP_057756943.1 | -
ITP:cytidine 5'-phosphotransferase | Cytidine + ITP -> CMP + H+ + IDP | cytosol | 2.7.1.48 | WP_057754327.1 | -
Uridine kinase (ITP:Uridine) | ITP + Uridine -> H+ + IDP + UMP | cytosol | 2.7.1.48 | WP_057754327.1 | -

Genes: WP_057754327.1, WP_057756943.1